KBase model GCF_001543265.1: Benzoate degradation
Organism: Pseudomonas fragi
9 reactions and 13 genes.
The model file names no subsystems; reactions are grouped by the subsystem or pathway that their identifiers have in BiGG, VMH, KEGG or MetaCyc, so a group may be only a fragment of its pathway.

- NADP + (S)-3-Hydroxybutyryl-CoA ⇌ NADPH + H+ + Acetoacetyl-CoA in the cytosol. (S)-3-Hydroxybutanoyl-CoA:NADP+ oxidoreductase (EC 1.1.1.157), encoded by AV641_RS13035 and AV641_RS01790.
- NADH + O2 + H+ + Benzoate → NAD + cis-1,2-dihydroxybenzoate in the cytosol. benzoate 1,2-dioxygenase (EC 1.14.12.10), encoded by AV641_RS09790 or AV641_RS09785.
- NAD + cis-1,2-dihydroxybenzoate → NADH + CO2 + Catechol in the cytosol. (1R,6S)-1,6-dihydroxycyclohexa-2,4-diene-1-carboxylate:NAD+ oxidoreductase (decarboxylating) (EC 1.3.1.25), encoded by AV641_RS09800.
- O2 + Catechol → 2 H+ + cis,cis-Muconate in the cytosol. Catechol:oxygen 1,2-oxidoreductase(decyclizing) (EC 1.13.11.1), encoded by AV641_RS14300 and AV641_RS09810.
- O2 + Protocatechuate → 2 H+ + 3-Carboxy-cis,cis-muconate in the cytosol. Protocatechuate:oxygen 3,4-oxidoreductase (decyclizing) (EC 1.13.11.3), encoded by AV641_RS03400 or AV641_RS03395.
- 4-Carboxymuconolactone ⇌ H+ + 3-Carboxy-cis,cis-muconate in the cytosol. 2-Carboxy-2,5-dihydro-5-oxofuran-2-acetate lyase (decyclizing) (EC 5.5.1.2), encoded by AV641_RS05360.
- H+ + 4-Carboxymuconolactone → CO2 + 3-oxoadipate-enol-lactone in the cytosol. 4-Carboxymuconolactone carboxy-lyase (EC 4.1.1.44), encoded by AV641_RS14390 and AV641_RS05370.
- H2O + 3-oxoadipate-enol-lactone → H+ + 3-Oxoadipate in the cytosol. 4-Carboxymethylbut-3-en-4-olide enol-lactonohydrolase (EC 3.1.1.24), encoded by AV641_RS05365.
- NADPH + O2 + H+ + Benzoate → NADP + cis-1,2-dihydroxybenzoate in the cytosol. rxn03898 (EC 1.14.12.10), encoded by AV641_RS09790 or AV641_RS09785.

Genes: AV641_RS13035, AV641_RS01790, AV641_RS09800, AV641_RS14300, AV641_RS09810, AV641_RS09790, AV641_RS09785, AV641_RS03400, AV641_RS03395, AV641_RS14390, AV641_RS05370, AV641_RS05360, AV641_RS05365